pectin degradation II in an organism or community that the file does not name
Subsystem of filtered-Reactions.tbl (DriesClose/Validation-PaRMMoSaHN), a genome-scale metabolic model of an organism or community that the file does not name. It holds 4 reactions and 1 gene.

reaction | equation | compartment | EC | gene rule | PMID
rxn01080_c0: D-glucuronate aldose-ketose-isomerase | Glucuronate ⇌ D-Fructuronate | cytosol | 5.3.1.12 | BCPNCO_03710 | -
rxn15213_c0: D-glucuronate aldose-ketose-isomerase | beta-D-Glucuronic acid ⇌ D-Fructuronate | cytosol | 5.3.1.12 | BCPNCO_03710 | -
rxn01457_c0: D-Galacturonate aldose-ketose-isomerase | D-Galacturonate ⇌ D-Tagaturonate | cytosol | 5.3.1.12 | BCPNCO_03710 | -
rxn15293_c0: D-Galacturonate aldose-ketose-isomerase | galacturonate ⇌ D-Tagaturonate | cytosol | 5.3.1.12 | BCPNCO_03710 | -